GCA_006742065.1 (dienerlab/2026_strain_course): FUCDEGRA-NP
Organism: an organism or community that the file does not name
4 reactions and 4 genes.

1. 1,2-Ethanediol:NAD+ oxidoreductase, EC 1.1.1.77
   NAD + 1,2-Ethanediol <-> H+ + NADH + Glycolaldehyde  (cytosol)
   Genes: AP019716_1_3417 or AP019716_1_3419 or AP019716_1_3423 or AP019717_1_443

2. Propane-1,2-diol:NAD+ oxidoreductase, EC 1.1.1.77
   NAD + 1,2-Propanediol <-> H+ + NADH + L-Lactaldehyde  (cytosol)
   Genes: AP019716_1_3417 or AP019716_1_3419 or AP019716_1_3423 or AP019717_1_443

3. (S)-Propane-1,2-diol:NAD+ oxidoreductase, EC 1.1.1.77
   NAD + (2S)-propane-1,2-diol <-> H+ + NADH + L-Lactaldehyde  (cytosol)
   Genes: AP019716_1_3417 or AP019716_1_3419 or AP019716_1_3423 or AP019717_1_443

4. (R)-Propane-1,2-diol:NAD+ oxidoreductase, EC 1.1.1.77
   NAD + (R)-1,2-Propanediol <-> H+ + NADH + D-Lactaldehyde  (cytosol)
   Genes: AP019716_1_3417 or AP019716_1_3419 or AP019716_1_3423 or AP019717_1_443

Genes: AP019716_1_3417, AP019716_1_3419, AP019716_1_3423, AP019717_1_443